Gut microbiome atlas model msp_0012, a genome-scale metabolic model of Parabacteroides distasonis (metagenomic species pangenome msp_0012): subsystems with one or two reactions
The model file names no subsystems; reactions are grouped by the subsystem or pathway that their identifiers have in BiGG, VMH, KEGG or MetaCyc, so a group may be only a fragment of its pathway.

1. Pyrophosphate phosphohydrolase, EC 3.6.1.1
   H2O + PPi → 2 Phosphate + 2 H+  (cytosol)
Subsystem: (aminomethyl)phosphonate degradation

1. N-(6-Aminohexanoyl)-6-aminohexanoate amidohydrolase, EC 3.5.1.46
   H2O + N-(6-Aminohexanoyl)-6-aminohexanoate ⇌ 2 Epsilcapramine  (cytosol)
Subsystem: nylon-6 oligomer degradation

1. pyruvate:NAD+ 2-oxidoreductase (CoA-acetylating), EC 1.2.4.1, 1.8.1.4, 2.3.1.12, 1.2.1.51
   NAD + CoA + Pyruvate → NADH + CO2 + Acetyl-CoA  (cytosol)
Subsystem: pyruvate fermentation to acetate and lactate I

1. Superoxide:superoxide oxidoreductase, EC 1.15.1.1
   2 O2- → O2 + H2O2  (cytosol)
Subsystem: superoxide radicals degradation

1. D-Glucose-1-phosphate phosphohydrolase, EC 3.1.3.10
   H2O + Glucose-1-phosphate → Phosphate + D-Glucose + H+  (cytosol)
Subsystem: glucose and glucose-1-phosphate degradation

1. GTP 7,8-8,9-dihydrolase, EC 3.5.4.16
   H2O + GTP → Formate + H+ + 7,8-Dihydroneopterin 3'-triphosphate  (cytosol)
Subsystem: superpathway of chorismate metabolism

1. O-Acetyl-L-homoserine acetate-lyase (adding methanethiol), EC 2.5.1.49, 4.2.99.10
   MTTL + O-Acetyl-L-homoserine → Acetate + L-Methionine + H+  (cytosol)
Subsystem: S-methyl-5-thio-alpha-D-ribose 1-phosphate degradation II

1. D-Glucose-6-phosphate:NADP+ 1-oxoreductase, EC 1.1.1.49
   NADP + D-glucose-6-phosphate ⇌ NADPH + H+ + 6-phospho-D-glucono-1-5-lactone  (cytosol)
Subsystem: pentose phosphate pathway (oxidative branch) I

1. UDPglucose:D-glucose-6-phosphate 1-alpha-D-glucosyltransferase, EC 2.4.1.15
   UDP-glucose + D-glucose-6-phosphate ⇌ UDP + Trehalose 6-phosphate  (cytosol)
Subsystem: trehalose biosynthesis I

1. D-Glucose:D-fructose oxidoreductase, EC 1.1.99.28
   D-Glucose + D-Fructose → Gluconolactone + Sorbitol  (cytosol)
Subsystem: sorbitol biosynthesis II

1. Propanoate:CoA ligase (AMP-forming), EC 6.2.1.17, 6.2.1.1
   ATP + CoA + H+ + Propionate → PPi + AMP + Propionyl-CoA  (cytosol)
Subsystem: beta-alanine biosynthesis II

1. Phosphoenolpyruvate:glycerone phosphotransferase, EC 2.7.1.121
   Phosphoenolpyruvate + Glycerone → Pyruvate + Glycerone-phosphate  (cytosol)
Subsystem: glycerol degradation V

1. Choline sulfate sulfohydrolase, EC 3.1.6.6
   H2O + Choline sulfate → Sulfate + H+ + Choline  (cytosol)
Subsystem: choline-O-sulfate degradation

1. Acetyl-CoA:acetyl-CoA C-acetyltransferase, EC 2.3.1.9, 2.3.1.16
   CoA + 3-Oxohexanoyl-CoA → Acetyl-CoA + Butyryl-CoA  (cytosol)
Subsystem: Fatty acid elongation

1. D-Arabinose-5-phosphate ketol-isomerase, EC 5.3.1.13
   D-Arabinose5-phosphate ⇌ D-Ribulose5-phosphate  (cytosol)
Subsystem: superpathway of (Kdo)2-lipid A biosynthesis

1. UDP galactose:undecaprenyl-phosphate galactose phosphotransferase, EC 2.7.8.6
   UDP-galactose + Undecaprenylphosphate ⇌ UMP + alpha-D-Galactosyl-diphosphoundecaprenol  (cytosol)
Subsystem: succinoglycan biosynthesis

1. D-Arabinose ketol-isomerase, EC 5.3.1.3
   D-Arabinose ⇌ D-Ribulose  (cytosol)
Subsystem: D-arabinose degradation II

1. D-Gluconate:NAD+ 5-oxidoreductase, EC 1.1.1.69
   NADH + H+ + 5-Dehydrogluconate → NAD + GLCN  (cytosol)
2. D-Gluconate:NADP+ 5-oxidoreductase, EC 1.1.1.69
   NADPH + H+ + 5-Dehydrogluconate → NADP + GLCN  (cytosol)
Subsystem: L-idonate degradation

1. ATP:Sedoheptulose 7-phosphate 1-phosphotransferase, EC 2.7.1.11
   ATP + Sedoheptulose7-phosphate → ADP + Sedoheptulose 1,7-bisphosphate  (cytosol)
Subsystem: sedoheptulose bisphosphate bypass

1. cis-Aconitate carboxy-lyase, EC 4.1.1.6
   H+ + cis-Aconitate → CO2 + Itaconate  (cytosol)
Subsystem: C5-Branched dibasic acid metabolism

1. L-Aspartate-4-semialdehyde hydro-lyase (adding pyruvate and, EC 4.2.1.52
   Pyruvate + L-Aspartate4-semialdehyde → 2 H2O + H+ + Dihydrodipicolinate  (cytosol)
Subsystem: L-lysine biosynthesis I

1. amygdalin beta-glucosidase, EC 3.2.1.117
   H2O + (R)-Amygdalin → D-Glucose + (R)-Prunasin  (cytosol)
2. (R)-Prunasin beta-D-glucohydrolase, EC 3.2.1.118
   H2O + (R)-Prunasin → D-Glucose + Mandelonitrile  (cytosol)
Subsystem: Cyanoamino acid metabolism

1. 3alpha,7alpha,12alpha-Trihydroxy-5beta-cholanate:NAD+, EC 1.1.1.159
   NADH + H+ + 3alpha,12alpha-Dihydroxy-7-oxo-5beta-cholanate → NAD + Cholate  (cytosol)
Subsystem: glycocholate metabolism (bacteria)

1. Hg:NADP+ oxidoreductase, EC 1.16.1.1
   NADP + Hg → NADPH + H+ + Hg2+  (cytosol)
Subsystem: phenylmercury acetate degradation

1. pseudotropine:NADP+ 3-oxidoreductase, EC 1.1.1.206, 1.1.1.236
   NADPH + H+ + Tropinone → NADP + Tropine  (cytosol)
Subsystem: Tropane, piperidine and pyridine alkaloid biosynthesis

1. Cephalosporin-C acetylhdrolase, EC 3.1.1.41
   H2O + Cephalosporin C → Acetate + H+ + Deacetylcephalosporin C  (cytosol)
2. Penicillin hydrolase, EC 3.5.2.6
   H2O + Penam → H+ + Penicilloic acid  (cytosol)
Subsystem: Penicillin and cephalosporin biosynthesis

1. O3-Acetyl-L-serine acetate-lyase (adding hydrogen sulfide), EC 2.5.1.47
   O-Acetyl-L-serine + Selenide ⇌ Acetate + H+ + Selenocysteine  (cytosol)
Subsystem: superpathway of seleno-compound metabolism

1. 3-cis-Dodecenoyl-CoA delta3-cis-delta2-trans-isomerase, EC 5.3.3.8
   (3Z)-Dodecenoyl-CoA ⇌ (2E)-Dodecenoyl-CoA  (cytosol)
Subsystem: oleate beta-oxidation (isomerase-dependent, yeast)

1. dTDP-4-amino-4,6-dideoxy-D-galactose:2-oxoglutarate aminotransferase, EC 2.6.1.59, 2.6.1.33
   2-Oxoglutarate + dTDP-4-amino-4,6-dideoxy-D-galactose → L-Glutamate + dTDP-4-oxo-6-deoxy-D-glucose  (cytosol)
2. UDP-N-acetylglucosamine:undecaprenylphosphate N-acetylglucosamine -1-phosphate transferase, EC 2.7.8.33
   UDP-N-acetylglucosamine + Undecaprenylphosphate ⇌ UMP + Undecaprenyl diphospho N-acetyl-glucosamine  (cytosol)
Subsystem: enterobacterial common antigen biosynthesis

1. 3-Ketolactose galactohydrolase, EC 3.2.1.23
   H2O + 3-Ketolactose → beta-D-Glucose + 3-Keto-beta-D-galactose  (cytosol)
Subsystem: lactose degradation II

1. beta-D-Glucosyl-2-coumarinate glucohydrolase, EC 3.2.1.21
   H2O + beta-D-Glucosyl-2-coumarinate → D-Glucose + 2-Coumarinate  (cytosol)
2. S-adenosyl-L-methionine:caffeoyl-CoA 3-O-methyltransferase, EC 2.1.1.104
   S-Adenosyl-L-methionine + 5-Hydroxyferuloyl-CoA ⇌ S-Adenosyl-homocysteine + H+ + Sinapoyl-CoA  (cytosol)
Subsystem: Phenylpropanoid biosynthesis

1. 2,5-dichloro-2,5-cyclohexadiene-1,4-diol:NAD+ oxidoreductase, EC 1.3.1.-
   NAD + 2,5-Dichloro-2,5-cyclohexadiene-1,4-diol → NADH + H+ + 2,5-Dichlorohydroquinone  (cytosol)
2. Chloroacetic acid halidohydrolase, EC 3.8.1.2, 3.8.1.3
   H2O + Chloroacetic acid ⇌ H+ + Cl- + Glycolate  (cytosol)
Subsystem: Chlorocyclohexane and chlorobenzene degradation

1. 2-Hydroxy-6-oxoocta-2,4,7-trienoate formylhydrolase, EC 3.7.1.9
   H2O + 2-Hydroxy-6-oxoocta-2,4,7-trienoate → H+ + Acrylate + Oxopent-4-enoate  (cytosol)
2. AMID5, EC 3.5.1.4
   H2O + Acrylamide → NH3 + Acrylate  (cytosol)
Subsystem: Styrene degradation

1. UDP-N-acetyl-D-mannosamine:N-acetyl-beta-D-, EC 2.4.1.187
   UDP-N-acetyl-D-mannosamine + Undecaprenyl diphospho N-acetyl-glucosamine ⇌ UDP + N-Acetyl-beta-D-mannosaminyl-1,4-N-acetyl-D- glucosaminyldiphosphoundecaprenol  (cytosol)
Subsystem: poly(ribitol phosphate) wall teichoic acid biosynthesis I (B. subtilis)

1. FMNH2:NAD+ oxidoreductase, EC 1.5.1.29
   NADH + FMN + H+ → NAD + FMNH2  (cytosol)
2. FMNH2:NADP+ oxidoreductase, EC 1.5.1.29
   NADPH + FMN + H+ → NADP + FMNH2  (cytosol)
Subsystem: Butirosin and neomycin biosynthesis

1. 2-Hydroxy-5-methyl-cis,cis-muconic-semialdehyde formylhydrolase, EC 3.7.1.9
   H2O + 2-Hydroxy-5-methyl-cis,cis-muconic semialdehyde → Formate + H+ + 2-Hydroxy-cis-hex-2,4-dienoate  (cytosol)
Subsystem: Xylene degradation

1. Aldehyde:NAD+ oxidoreductase, EC 1.2.1.3
   H2O + NAD + Perillaldehyde → NADH + 2 H+ + Perillic acid  (cytosol)
2. 4-isopropenyl-7-methyloxepan-2-one lactonohydrolase, EC 3.1.1.83
   H2O + (4S,7R)-4-Isopropenyl-7-methyl-2-oxo-oxepanone → (3S)-6-Hydroxy-3-isopropenyl-heptanoate  (cytosol)
Subsystem: Limonene and pinene degradation

1. vestitone:NADP+ oxidoreductase, EC 1.3.1.45
   NADPH + H+ + 2'-Hydroformononetin ⇌ NADP + Vestitone  (cytosol)
Subsystem: Isoflavonoid biosynthesis

1. sedoheptulose-7-phosphate:D-glyceraldehyde-3-phosphate, EC 2.2.1.1
   ribose-5-phosphate + Aminofructose 6-phosphate → Sedoheptulose7-phosphate + Iminoerythrose 4-phosphate  (cytosol)
Subsystem: Biosynthesis of ansamycins

1. rxn04480
   H+ + Pyridoxamine phosphate + dTDP 1-ester with (6R)-5,6-dihydro-4-hydroxy-6-methyl-5-oxo-2H-pyran ⇌ Pyridoxal phosphate + dTDP-3-amino-2,3,6-trideoxy-D-threo-hexopyranos-4-ulose  (cytosol)
Subsystem: Biosynthesis of vancomycin group antibiotics

1. 1,2-Dihydronaphthalene-1,2-diol dehydrogenase, EC 1.3.1.20
   NADP + 1,2-Dihydronaphthalene-1,2-diol → NADPH + H+ + 1,2-Naphthalenediol  (cytosol)
Subsystem: Metabolism of xenobiotics by cytochrome P450

1. rxn04865, EC 1.1.1.271
   GDP-4-dehydro-D-rhamnose ⇌ GDP-4-keto-6-L-deoxygalactose  (cytosol)
Subsystem: colanic acid building blocks biosynthesis

1. S-adenosyl-L-methionine:precorrin-1 C-methyltransferase, EC 2.1.1.107
   S-Adenosyl-homocysteine + H+ + Precorrin 2 → S-Adenosyl-L-methionine + Precorrin 1  (cytosol)
2. S-adenosyl-L-methionine:uroporphyrinogen-III C-methyltransferase, EC 2.1.1.107
   S-Adenosyl-homocysteine + H+ + Precorrin 1 → S-Adenosyl-L-methionine + UroporphyrinogenIII  (cytosol)
Subsystem: adenosylcobalamin biosynthesis II (aerobic)

1. S-adenosyl-L-methionine:sarcosine N-methyltransferase, EC 2.1.1.156, 2.1.1.157
   S-Adenosyl-L-methionine + Sarcosine → S-Adenosyl-homocysteine + H+ + Dimethylglycine  (cytosol)
2. S-adenosyl-L-methionine:N,N-dimethylglycine N-methyltransferase, EC 2.1.1.157
   S-Adenosyl-homocysteine + H+ + BET → S-Adenosyl-L-methionine + Dimethylglycine  (cytosol)
Subsystem: glycine betaine biosynthesis IV (from glycine)

1. formyl-CoA:oxalate CoA-transferase, EC 2.8.3.16
   Oxalate + Formyl-CoA ⇌ Formate + Oxalyl-CoA  (cytosol)
Subsystem: oxalate degradation II

1. squalene mutase (cyclizing), EC 5.4.99.17
   Supraene → Diploptene  (cytosol)
2. squalene mutase (cyclizing), EC 5.4.99.17
   H2O + Supraene → 22-Hopanol  (cytosol)
Subsystem: Sesquiterpenoid and triterpenoid biosynthesis

1. 5,6,7,8-tetrahydropteridine:NADH+ oxidoreductase, EC 1.5.1.34
   NAD + Tetrahydropteridine → NADH + H+ + Dihydropteridine  (cytosol)
2. 5,6,7,8-tetrahydropteridine:NADPH+ oxidoreductase, EC 1.5.1.34
   NADP + Tetrahydropteridine → NADPH + H+ + Dihydropteridine  (cytosol)
Subsystem: tetrahydropteridine recycling

1. fatty-acid--CoA ligase (tetradecanoate), EC 6.2.1.3
   ATP + CoA + H+ + Myristic acid → PPi + AMP + Myristoyl-CoA  (cytosol)
Subsystem: long-chain fatty acid activation

1. GDPmannose:dolichyl-phosphate O-beta-D-mannosyltransferase, EC 2.4.1.83
   GDP-mannose + Dolichyl phosphate ⇌ GDP + Dolichyl phosphate D-mannose  (cytosol)
Subsystem: N-Glycan biosynthesis

1. S-(5-deoxy-D-ribos-5-yl)-L-homocysteine homocysteine-lyase, EC 4.4.1.21
   S-Ribosylhomocysteine → Homocysteine + 4-5-dihydroxy-2-3-pentanedione  (cytosol)
Subsystem: S-adenosyl-L-methionine cycle I

1. N-Acetyl-D-galactosaminyl-(N-acetylneuraminyl)-D-galactosyl-D-, EC 3.2.1.52
   H2O + GM2 → N-Acetyl-D-chondrosamine + GM3  (cytosol)
Subsystem: Glycosphingolipid biosynthesis - ganglio series

1. rxn07456, EC 6.3.5.5
   2 ATP + NH3 + H2CO3 → 2 ADP + Phosphate + H+ + Carbamoylphosphate  (cytosol)
Subsystem: UREA CYCLE

1. D-Ala-D-Ala dipeptidase, EC 3.4.13.22, 3.4.17.14
   H2O + Ala-Ala ⇌ 2 D-Alanine  (cytosol)
Subsystem: vancomycin resistance I

1. rxn07573, EC 1.1.1.-
   NADPH + H+ + 3-Oxostearoyl-CoA → NADP + 3-Hydroxystearoyl-CoA  (cytosol)
Subsystem: Biosynthesis of unsaturated fatty acids

1. rxn07876, EC 1.2.1.-
   H2O + NAD + (R)-(+)-Citronellal → NADH + 2 H+ + Citronellate  (cytosol)
2. rxn07885, EC 1.2.1.-
   H2O + NAD + (S)-(-)-Citronellal → NADH + 2 H+ + Citronellate  (cytosol)
Subsystem: Geraniol degradation

1. 2-Oxogluterate dehydrogenase, EC 1.2.4.2, 1.8.1.4, 2.3.1.61
   NAD + CoA + 2-Oxoglutarate → NADH + CO2 + Succinyl-CoA  (cytosol)
Subsystem: superpathway of cytosolic glycolysis (plants), pyruvate dehydrogenase and TCA cycle

1. enoyl-[acyl-carrier-protein] reductase (NADH) (n-C16:0), EC 1.3.1.9
   NADH + H+ + (2E)-Hexadecenoyl-[acp] → NAD + Palmitoyl-ACP  (cytosol)
2. fatty-acyl-ACP hydrolase, EC 3.1.2.14
   H2O + Palmitoyl-ACP → H+ + Palmitate + ACP  (cytosol)
Subsystem: superpathway of fatty acid biosynthesis II (plant)

1. enoyl-[acyl-carrier-protein] reductase (NADPH) (n-C16:0), EC 1.3.1.10
   NADPH + H+ + (2E)-Hexadecenoyl-[acp] → NADP + Palmitoyl-ACP  (cytosol)
Subsystem: palmitate biosynthesis I (animals and fungi)

1. ketol-acid reductoisomerase (2-Acetolactate), EC 1.1.1.86
   NADPH + H+ + 2-Aceto-2-hydroxybutanoate → NADP + 2,3-Dihydroxy-3-methylvalerate  (cytosol)
Subsystem: superpathway of branched chain amino acid biosynthesis

1. Spermidine acetyltransferase, EC 2.3.1.57
   Acetyl-CoA + Spermidine → CoA + H+ + N1-Acetylspermidine  (cytosol)
Subsystem: spermine and spermidine degradation I

1. stearoyl-glycerol-3-phosphate O-acyltransferase, EC 2.3.1.15
   Glycerol-3-phosphate + strcoa → CoA + 1-octadecanoyl-sn-glycerol 3-phosphate  (cytosol)
Subsystem: superpathway of phospholipid biosynthesis I (bacteria)

1. beta-D-glucuronoside glucuronosohydrolase, EC 3.2.1.31
   H2O + Luteolin 7-O-[beta-D-glucuronosyl-(1->2)-beta-D-glucuronide]-4'-O-beta-D- glucuronide → Glucuronate + Luteolin 7-O-beta-D-diglucuronide  (cytosol)
Subsystem: Flavone and flavonol biosynthesis

1. 1,5-anhydro-D-mannitol:NADP+ oxidoreductase, EC 1.1.1.292
   NADPH + H+ + 1,5-Anhydro-D-fructose → NADP + 1,5-Anhydro-D-mannitol  (cytosol)
Subsystem: 1,5-anhydrofructose degradation

1. retinol: NADP+ oxidoreductase, EC 1.1.1.-, 1.1.1.300
   NADPH + H+ + Retinal → NADP + Retinol  (cytosol)
2. rxn11894, EC 1.1.1.-
   NADP + 9-cis-Retinol ⇌ NADPH + H+ + 9-cis-Retinal  (cytosol)
Subsystem: Retinol metabolism

1. S-sulfanylglutathione:oxygen oxidoreductase, EC 1.13.11.18
   H2O + O2 + S-Sulfanylglutathione → GSH + Sulfite  (cytosol)
Subsystem: sulfide oxidation III (persulfide dioxygenase)

1. 2-dehydro-L-idonate:NADP+ 5-oxidoreductase, EC 1.1.1.274
   NADP + L-Sorbosonate ⇌ NADPH + H+ + 2,5-diketo-D-gluconate  (cytosol)
Subsystem: ketogluconate metabolism

1. ATP synthase (four protons for one ATP) (periplasm), EC 3.6.3.14, 7.1.2.2
   ADP [cytosol] + Phosphate [cytosol] + 4 H+ [extracellularC] → H2O [cytosol] + ATP [cytosol] + 3 H+ [cytosol]
Subsystem: ATP biosynthesis

1. 4-Methyl-2-oxopentanoate:NAD+ oxidoreductase, EC 1.2.1.25
   ADP + Phosphate + Isovaleryl-CoA → ATP + CoA + Isovaleric acid  (cytosol)
Subsystem: L-leucine degradation I